Path2Models BMID000000141498: Amino sugar and nucleotide sugar metabolism
Organism: Stenotrophomonas maltophilia JV3
29 reactions and 26 genes.
The model assigns no subsystems; reactions are grouped by the KEGG pathway of their KEGG reaction, so a group may be only a fragment of its pathway. Arrows are two-way because the pipeline did not curate directions.

- UDP-D-glucose(2-) <=> UDP-alpha-D-galactose in the intracellular. UDP-glucose 4-epimerase (EC 5.1.3.2), encoded by BurJV3_2863.
- UDP-alpha-D-galacturonate <=> UDP-alpha-D-glucuronate(3-) in the intracellular. UDP-glucuronate 4-epimerase (EC 5.1.3.6), encoded by BurJV3_4007.
- H2O + UDP-D-glucose(2-) + 2 NAD(+) <=> 3 H(+) + 2 NADH(2-) + UDP-alpha-D-glucuronate(3-) in the intracellular. UDP-glucose:NAD+ 6-oxidoreductase (EC 1.1.1.22), encoded by BurJV3_2631.
- H(+) + NADH(2-) + UDP-N-acetyl-3-O-(1-carboxylatovinyl)-alpha-D-glucosamine <=> UDP-N-acetyl-alpha-D-muramate + NAD(+) in the intracellular. UDP-N-acetylmuramate:NADP+ oxidoreductase (EC 1.1.1.158), encoded by BurJV3_1761.
- H2O + 2 NAD(+) + UDP-N-acetyl-alpha-D-galactosamine <=> 2 H(+) + H(+) + 2 NADH(2-) + UDP-N-2-acetamido-2-deoxy-alpha-D-glucuronate in the intracellular. R06894 (EC 1.1.1.-), encoded by BurJV3_1487.
- H(+) + UDP-N-acetyl-3-O-(1-carboxylatovinyl)-alpha-D-glucosamine + NADPH <=> NADP(+) + UDP-N-acetyl-alpha-D-muramate in the intracellular. UDP-N-acetylmuramate:NADP+ oxidoreductase (EC 1.1.1.158), encoded by BurJV3_1761.
- H2O + UDP-N-acetyl-alpha-D-glucosamine(2-) <=> H(+) + UDP + N-acetyl-alpha-D-mannosamine in the intracellular. UDP-N-acetyl-D-glucosamine 2-epimerase (EC 3.2.1.-, 3.2.1.183, 5.1.3.14), encoded by BurJV3_0578.
- H2O + N-acetyl-D-glucosamine 6-phosphate <=> acetate + 2-ammonio-2-deoxy-D-glucopyranose 6-phosphate(1-) in the intracellular. N-Acetyl-D-glucosamine-6-phosphate amidohydrolase (EC 3.5.1.25), encoded by BurJV3_3464 or BurJV3_3866.
- L-glutamine zwitterion + beta-D-fructofuranose 6-phosphate(2-) <=> 2-ammonio-2-deoxy-D-glucopyranose 6-phosphate(1-) + L-glutamate in the intracellular. L-glutamine:D-fructose-6-phosphate isomerase (deaminating) (EC 2.6.1.16), encoded by BurJV3_3465 or BurJV3_3539.
- alpha-D-glucosamine 1-phosphate(1-) <=> 2-ammonio-2-deoxy-D-glucopyranose 6-phosphate(1-) in the intracellular. D-Glucosamine 1-phosphate 1,6-phosphomutase (EC 5.4.2.10, 5.4.2.2), encoded by BurJV3_2865.
- H2O + 2-ammonio-2-deoxy-D-glucopyranose 6-phosphate(1-) <=> NH4(+) + beta-D-fructofuranose 6-phosphate(2-) in the intracellular. D-glucosamine-6-phosphate aminohydrolase (ketol isomerizing) (EC 3.5.99.6), encoded by BurJV3_3465 or BurJV3_3539.
- beta-D-fructofuranose 6-phosphate(2-) <=> alpha-D-glucose 6-phosphate(2-) in the intracellular. alpha-D-Glucose 6-phosphate ketol-isomerase (EC 5.3.1.9), encoded by BurJV3_1569.
- alpha-D-glucose 6-phosphate(2-) <=> alpha-D-glucose 1-phosphate(2-) in the intracellular. alpha-D-Glucose 1-phosphate 1,6-phosphomutase (EC 5.4.2.10, 5.4.2.2, 5.4.2.5, 5.4.2.6, 5.4.2.8), encoded by BurJV3_0314 or BurJV3_0529.
- H(+) + diphosphate(3-) + UDP-D-glucose(2-) <=> H(+) + UTP (3-) + alpha-D-glucose 1-phosphate(2-) in the intracellular. UTP:alpha-D-glucose-1-phosphate uridylyltransferase (EC 2.7.7.9), encoded by BurJV3_1698.
- H(+) + diphosphate(3-) + UDP-N-acetyl-alpha-D-glucosamine(2-) <=> H(+) + UTP (3-) + N-acetyl-alpha-D-glucosamine 1-phosphate(2-) in the intracellular. UTP:N-acetyl-alpha-D-glucosamine-1-phosphate uridylyltransferase (EC 2.7.7.23), encoded by BurJV3_3548.
- H(+) + CoA + N-acetyl-alpha-D-glucosamine 1-phosphate(2-) <=> acetyl-CoA(4-) + alpha-D-glucosamine 1-phosphate(1-) in the intracellular. Acetyl-CoA:D-glucosamine-1-phosphate N-acetyltransferase (EC 2.3.1.157), encoded by BurJV3_3548.
- H(+) + CoA + N-acetyl-D-glucosamine 6-phosphate <=> acetyl-CoA(4-) + 2-ammonio-2-deoxy-D-glucopyranose 6-phosphate(1-) in the intracellular. acetyl-CoA:D-glucosamine-6-phosphate N-acetyltransferase (EC 2.3.1.4), encoded by BurJV3_3464 or BurJV3_3866.
- H(+) + alpha-D-glucose 6-phosphate(2-) + ADP <=> ATP + alpha-D-glucose in the intracellular. ATP:alpha-D-glucose 6-phosphotransferase (EC 2.7.1.1, 2.7.1.2), encoded by BurJV3_1578 or BurJV3_1824 or BurJV3_3468.
- an oligophosphate + alpha-D-glucose <=> an oligophosphate + alpha-D-glucose 6-phosphate(2-) in the intracellular. Polyphosphate:D-glucose 6-phosphotransferase (EC 2.7.1.63), encoded by BurJV3_1578 or BurJV3_1824 or BurJV3_3468.
- H(+) + ADP + beta-D-fructofuranose 6-phosphate(2-) <=> beta-D-fructofuranose + ATP in the intracellular. ATP:D-fructose 6-phosphotransferase (EC 2.7.1.1, 2.7.1.4), encoded by BurJV3_1836.
- beta-D-fructofuranose 6-phosphate(2-) <=> D-mannopyranose 6-phosphate(2-) in the intracellular. D-mannose-6-phosphate aldose-ketose-isomerase (EC 5.3.1.8), encoded by BurJV3_0528.
- alpha-D-mannose 1-phosphate(2-) <=> D-mannopyranose 6-phosphate(2-) in the intracellular. D-mannose 6-phosphate 1,6-phosphomutase (EC 5.4.2.8), encoded by BurJV3_0314 or BurJV3_0529.
- UDP-N-acetyl-alpha-D-glucosamine(2-) <=> UDP-N-acetyl-alpha-D-mannosamine in the intracellular. UDP-N-acetyl-D-glucosamine 2-epimerase (EC 5.1.3.14), encoded by BurJV3_0578.
- UDP-N-acetyl-alpha-D-glucosamine(2-) + phosphoenolpyruvate <=> UDP-N-acetyl-3-O-(1-carboxylatovinyl)-alpha-D-glucosamine + phosphate in the intracellular. Phosphoenolpyruvate:UDP-N-acetyl-D-glucosamine 1-carboxyvinyl-transferase (EC 2.5.1.7), encoded by BurJV3_0957.
- N,N'-diacetylchitobiose + H2O <=> 2 N-acetyl-D-glucosamine in the intracellular. chitobiose N-acetylglucosaminohydrolase (EC 3.2.1.52), encoded by BurJV3_2998 or BurJV3_3470.
- H2O + chitin <=> N-acetyl-D-glucosamine + chitin in the intracellular. D-Mannitol:NAD+ 2-oxidoreductase (EC 3.2.1.14), encoded by BurJV3_0555 or BurJV3_2835.
- H2O + chitin <=> N-acetyl-D-glucosaminide + chitin in the intracellular. [1,4-(N-Acetyl-beta-D-glucosaminyl)]n glycanohydrolase (EC 3.2.1.14), encoded by BurJV3_0555 or BurJV3_2835.
- H(+) + GTP + alpha-D-mannose 1-phosphate(2-) <=> diphosphate(3-) + GDP-alpha-D-mannose in the intracellular. GTP:alpha-D-mannose-1-phosphate guanylyltransferase (EC 2.7.7.13), encoded by BurJV3_0528.
- H(+) + GDP-alpha-D-mannose + phosphate <=> H(+) + GDP(2-) + alpha-D-mannose 1-phosphate(2-) in the intracellular. GDP:D-mannose-1-phosphate guanylyltransferase (EC 2.7.7.22), encoded by BurJV3_0528.

Genes: BurJV3_1569, BurJV3_0314, BurJV3_0529, BurJV3_1578, BurJV3_1824, BurJV3_3468, BurJV3_1698, BurJV3_2631, BurJV3_1836, BurJV3_0528, BurJV3_2863, BurJV3_3465, BurJV3_3539, BurJV3_4007, BurJV3_3548, BurJV3_0578, BurJV3_3464, BurJV3_3866, BurJV3_2865, BurJV3_0957, BurJV3_1761, BurJV3_2998, BurJV3_3470, BurJV3_0555, BurJV3_2835, BurJV3_1487